AP022324 (sDiegoMart/coralme): Vitamins and Cofactor Biosynthesis
Organism: an organism or community that the file does not name
3 reactions and 4 genes.
The model file names no subsystems; reactions are grouped by the subsystem or pathway that their identifiers have in BiGG, VMH, KEGG or MetaCyc, so a group may be only a fragment of its pathway.

1. Phosphopantothenate-cysteine ligase, EC 6.3.2.5, 4.1.1.36
   L-Cysteine + CTP + D-4'-Phosphopantothenate → Phosphate + H+ + N-((R)-4-Phosphopantothenoyl)-L-cysteine + CDP  (cytosol)
   Genes: G_PA14_70240

2. Cob(II)yrinic acid a,c-diamide reductase, EC 1.13.11.79
   NADH + 2 Cob(II)yrinate a,c diamide → H+ + NAD+ + 2 Cob(I)yrinate a,c diamide  (cytosol)
   Genes: G_PA14_47750

3. Adenosylcobinamide-phosphate synthase, EC 6.3.1.10
   ATP + 1-Aminopropan-2-ol + Adenosylcobyric acid → ADP + Phosphate + H+ + Adenosyl cobinamide  (cytosol)
   Genes: G_PA14_47720 and G_PA14_47730